E_coli_K12_iJO1366 (ankueken/SCC): Reactions with no subsystem (part 5 of 10)
Organism: an organism or community that the file does not name
3947 reactions and 305 genes.

1585. octadecanoate (n-C18:0) exchange_k1
   Enzyme_GPR_495_complex -> octadecanoate (n-C18:0) [extracellular space] + Enzyme_GPR_495
   Genes: Empty_grRule_233

1586. octadecanoate (n-C18:0) exchange_k2
   Enzyme_GPR_495 -> Enzyme_GPR_495_complex
   Genes: Empty_grRule_233

1587. octadecanoate (n-C18:0) exchange_k2
   Enzyme_GPR_495_complex -> Enzyme_GPR_495
   Genes: Empty_grRule_233

1588. Enzyme_GPR_495_Import_Export
   Enzyme_GPR_495 ->
   Genes: unknown gene

1589. Enzyme GPR 496 Import Export
   -> Enzyme_GPR_496
   Genes: unknown gene

1590. octadecenoate (n-C18:1) exchange_k1
   octadecenoate (n-C18:1) [extracellular space] + Enzyme_GPR_496 -> Enzyme_GPR_496_complex
   Genes: Empty_grRule_234

1591. octadecenoate (n-C18:1) exchange_k1
   Enzyme_GPR_496_complex -> octadecenoate (n-C18:1) [extracellular space] + Enzyme_GPR_496
   Genes: Empty_grRule_234

1592. octadecenoate (n-C18:1) exchange_k2
   Enzyme_GPR_496 -> Enzyme_GPR_496_complex
   Genes: Empty_grRule_234

1593. octadecenoate (n-C18:1) exchange_k2
   Enzyme_GPR_496_complex -> Enzyme_GPR_496
   Genes: Empty_grRule_234

1594. Enzyme_GPR_496_Import_Export
   Enzyme_GPR_496 ->
   Genes: unknown gene

1595. Enzyme GPR 497 Import Export
   -> Enzyme_GPR_497
   Genes: unknown gene

1596. octanoate (n-C8:0) exchange_k1
   octanoate (n-C8:0) [extracellular space] + Enzyme_GPR_497 -> Enzyme_GPR_497_complex
   Genes: Empty_grRule_235

1597. octanoate (n-C8:0) exchange_k1
   Enzyme_GPR_497_complex -> octanoate (n-C8:0) [extracellular space] + Enzyme_GPR_497
   Genes: Empty_grRule_235

1598. octanoate (n-C8:0) exchange_k2
   Enzyme_GPR_497 -> Enzyme_GPR_497_complex
   Genes: Empty_grRule_235

1599. octanoate (n-C8:0) exchange_k2
   Enzyme_GPR_497_complex -> Enzyme_GPR_497
   Genes: Empty_grRule_235

1600. Enzyme_GPR_497_Import_Export
   Enzyme_GPR_497 ->
   Genes: unknown gene

1601. Enzyme GPR 498 Import Export
   -> Enzyme_GPR_498
   Genes: unknown gene

1602. Ornithine exchange_k1
   Ornithine [extracellular space] + Enzyme_GPR_498 -> Enzyme_GPR_498_complex
   Genes: Empty_grRule_236

1603. Ornithine exchange_k1
   Enzyme_GPR_498_complex -> Ornithine [extracellular space] + Enzyme_GPR_498
   Genes: Empty_grRule_236

1604. Ornithine exchange_k2
   Enzyme_GPR_498 -> Enzyme_GPR_498_complex
   Genes: Empty_grRule_236

1605. Ornithine exchange_k2
   Enzyme_GPR_498_complex -> Enzyme_GPR_498
   Genes: Empty_grRule_236

1606. Enzyme_GPR_498_Import_Export
   Enzyme_GPR_498 ->
   Genes: unknown gene

1607. Enzyme GPR 499 Import Export
   -> Enzyme_GPR_499
   Genes: unknown gene

1608. Orotate exchange_k1
   Orotate [extracellular space] + Enzyme_GPR_499 -> Enzyme_GPR_499_complex
   Genes: Empty_grRule_237

1609. Orotate exchange_k1
   Enzyme_GPR_499_complex -> Orotate [extracellular space] + Enzyme_GPR_499
   Genes: Empty_grRule_237

1610. Orotate exchange_k2
   Enzyme_GPR_499 -> Enzyme_GPR_499_complex
   Genes: Empty_grRule_237

1611. Orotate exchange_k2
   Enzyme_GPR_499_complex -> Enzyme_GPR_499
   Genes: Empty_grRule_237

1612. Enzyme_GPR_499_Import_Export
   Enzyme_GPR_499 ->
   Genes: unknown gene

1613. Enzyme GPR 500 Import Export
   -> Enzyme_GPR_500
   Genes: unknown gene

1614. Phenylacetaldehyde exchange_k1
   Phenylacetaldehyde [extracellular space] + Enzyme_GPR_500 -> Enzyme_GPR_500_complex
   Genes: Empty_grRule_238

1615. Phenylacetaldehyde exchange_k1
   Enzyme_GPR_500_complex -> Phenylacetaldehyde [extracellular space] + Enzyme_GPR_500
   Genes: Empty_grRule_238

1616. Phenylacetaldehyde exchange_k2
   Enzyme_GPR_500 -> Enzyme_GPR_500_complex
   Genes: Empty_grRule_238

1617. Phenylacetaldehyde exchange_k2
   Enzyme_GPR_500_complex -> Enzyme_GPR_500
   Genes: Empty_grRule_238

1618. Enzyme_GPR_500_Import_Export
   Enzyme_GPR_500 ->
   Genes: unknown gene

1619. Enzyme GPR 501 Import Export
   -> Enzyme_GPR_501
   Genes: unknown gene

1620. Phenethylamine exchange_k1
   Phenethylamine [extracellular space] + Enzyme_GPR_501 -> Enzyme_GPR_501_complex
   Genes: Empty_grRule_239

1621. Phenethylamine exchange_k1
   Enzyme_GPR_501_complex -> Phenethylamine [extracellular space] + Enzyme_GPR_501
   Genes: Empty_grRule_239

1622. Phenethylamine exchange_k2
   Enzyme_GPR_501 -> Enzyme_GPR_501_complex
   Genes: Empty_grRule_239

1623. Phenethylamine exchange_k2
   Enzyme_GPR_501_complex -> Enzyme_GPR_501
   Genes: Empty_grRule_239

1624. Enzyme_GPR_501_Import_Export
   Enzyme_GPR_501 ->
   Genes: unknown gene

1625. Enzyme GPR 502 Import Export
   -> Enzyme_GPR_502
   Genes: unknown gene

1626. 3-Hydroxypropanoate exchange_k1
   3-Hydroxypropanoate [extracellular space] + Enzyme_GPR_502 -> Enzyme_GPR_502_complex
   Genes: Empty_grRule_24

1627. 3-Hydroxypropanoate exchange_k1
   Enzyme_GPR_502_complex -> 3-Hydroxypropanoate [extracellular space] + Enzyme_GPR_502
   Genes: Empty_grRule_24

1628. 3-Hydroxypropanoate exchange_k2
   Enzyme_GPR_502 -> Enzyme_GPR_502_complex
   Genes: Empty_grRule_24

1629. 3-Hydroxypropanoate exchange_k2
   Enzyme_GPR_502_complex -> Enzyme_GPR_502
   Genes: Empty_grRule_24

1630. Enzyme_GPR_502_Import_Export
   Enzyme_GPR_502 ->
   Genes: unknown gene

1631. Enzyme GPR 503 Import Export
   -> Enzyme_GPR_503
   Genes: unknown gene

1632. L-Phenylalanine exchange_k1
   L-Phenylalanine [extracellular space] + Enzyme_GPR_503 -> Enzyme_GPR_503_complex
   Genes: Empty_grRule_240

1633. L-Phenylalanine exchange_k1
   Enzyme_GPR_503_complex -> L-Phenylalanine [extracellular space] + Enzyme_GPR_503
   Genes: Empty_grRule_240

1634. L-Phenylalanine exchange_k2
   Enzyme_GPR_503 -> Enzyme_GPR_503_complex
   Genes: Empty_grRule_240

1635. L-Phenylalanine exchange_k2
   Enzyme_GPR_503_complex -> Enzyme_GPR_503
   Genes: Empty_grRule_240

1636. Enzyme_GPR_503_Import_Export
   Enzyme_GPR_503 ->
   Genes: unknown gene

1637. Enzyme GPR 504 Import Export
   -> Enzyme_GPR_504
   Genes: unknown gene

1638. Protoheme exchange_k1
   Protoheme [extracellular space] + Enzyme_GPR_504 -> Enzyme_GPR_504_complex
   Genes: Empty_grRule_241

1639. Protoheme exchange_k1
   Enzyme_GPR_504_complex -> Protoheme [extracellular space] + Enzyme_GPR_504
   Genes: Empty_grRule_241

1640. Protoheme exchange_k2
   Enzyme_GPR_504 -> Enzyme_GPR_504_complex
   Genes: Empty_grRule_241

1641. Protoheme exchange_k2
   Enzyme_GPR_504_complex -> Enzyme_GPR_504
   Genes: Empty_grRule_241

1642. Enzyme_GPR_504_Import_Export
   Enzyme_GPR_504 ->
   Genes: unknown gene

1643. Enzyme GPR 505 Import Export
   -> Enzyme_GPR_505
   Genes: unknown gene

1644. Phosphate exchange_k1
   Phosphate [extracellular space] + Enzyme_GPR_505 -> Enzyme_GPR_505_complex
   Genes: Empty_grRule_242

1645. Phosphate exchange_k1
   Enzyme_GPR_505_complex -> Phosphate [extracellular space] + Enzyme_GPR_505
   Genes: Empty_grRule_242

1646. Phosphate exchange_k2
   Enzyme_GPR_505 -> Enzyme_GPR_505_complex
   Genes: Empty_grRule_242

1647. Phosphate exchange_k2
   Enzyme_GPR_505_complex -> Enzyme_GPR_505
   Genes: Empty_grRule_242

1648. Enzyme_GPR_505_Import_Export
   Enzyme_GPR_505 ->
   Genes: unknown gene

1649. Enzyme GPR 506 Import Export
   -> Enzyme_GPR_506
   Genes: unknown gene

1650. (R)-Pantothenate exchange_k1
   (R)-Pantothenate [extracellular space] + Enzyme_GPR_506 -> Enzyme_GPR_506_complex
   Genes: Empty_grRule_243

1651. (R)-Pantothenate exchange_k1
   Enzyme_GPR_506_complex -> (R)-Pantothenate [extracellular space] + Enzyme_GPR_506
   Genes: Empty_grRule_243

1652. (R)-Pantothenate exchange_k2
   Enzyme_GPR_506 -> Enzyme_GPR_506_complex
   Genes: Empty_grRule_243

1653. (R)-Pantothenate exchange_k2
   Enzyme_GPR_506_complex -> Enzyme_GPR_506
   Genes: Empty_grRule_243

1654. Enzyme_GPR_506_Import_Export
   Enzyme_GPR_506 ->
   Genes: unknown gene

1655. Enzyme GPR 507 Import Export
   -> Enzyme_GPR_507
   Genes: unknown gene

1656. Propionate exchange_k1
   Propionate (n-C3:0) [extracellular space] + Enzyme_GPR_507 -> Enzyme_GPR_507_complex
   Genes: Empty_grRule_244

1657. Propionate exchange_k1
   Enzyme_GPR_507_complex -> Propionate (n-C3:0) [extracellular space] + Enzyme_GPR_507
   Genes: Empty_grRule_244

1658. Propionate exchange_k2
   Enzyme_GPR_507 -> Enzyme_GPR_507_complex
   Genes: Empty_grRule_244

1659. Propionate exchange_k2
   Enzyme_GPR_507_complex -> Enzyme_GPR_507
   Genes: Empty_grRule_244

1660. Enzyme_GPR_507_Import_Export
   Enzyme_GPR_507 ->
   Genes: unknown gene

1661. Enzyme GPR 508 Import Export
   -> Enzyme_GPR_508
   Genes: unknown gene

1662. Propanal exchange_k1
   Propanal [extracellular space] + Enzyme_GPR_508 -> Enzyme_GPR_508_complex
   Genes: Empty_grRule_245

1663. Propanal exchange_k1
   Enzyme_GPR_508_complex -> Propanal [extracellular space] + Enzyme_GPR_508
   Genes: Empty_grRule_245

1664. Propanal exchange_k2
   Enzyme_GPR_508 -> Enzyme_GPR_508_complex
   Genes: Empty_grRule_245

1665. Propanal exchange_k2
   Enzyme_GPR_508_complex -> Enzyme_GPR_508
   Genes: Empty_grRule_245

1666. Enzyme_GPR_508_Import_Export
   Enzyme_GPR_508 ->
   Genes: unknown gene

1667. Enzyme GPR 509 Import Export
   -> Enzyme_GPR_509
   Genes: unknown gene

1668. Phenylpropanoate exchange_k1
   Phenylpropanoate [extracellular space] + Enzyme_GPR_509 -> Enzyme_GPR_509_complex
   Genes: Empty_grRule_246

1669. Phenylpropanoate exchange_k1
   Enzyme_GPR_509_complex -> Phenylpropanoate [extracellular space] + Enzyme_GPR_509
   Genes: Empty_grRule_246

1670. Phenylpropanoate exchange_k2
   Enzyme_GPR_509 -> Enzyme_GPR_509_complex
   Genes: Empty_grRule_246

1671. Phenylpropanoate exchange_k2
   Enzyme_GPR_509_complex -> Enzyme_GPR_509
   Genes: Empty_grRule_246

1672. Enzyme_GPR_509_Import_Export
   Enzyme_GPR_509 ->
   Genes: unknown gene

1673. Enzyme GPR 510 Import Export
   -> Enzyme_GPR_510
   Genes: unknown gene

1674. Phosphonate exchange_k1
   Phosphonate [extracellular space] + Enzyme_GPR_510 -> Enzyme_GPR_510_complex
   Genes: Empty_grRule_247

1675. Phosphonate exchange_k1
   Enzyme_GPR_510_complex -> Phosphonate [extracellular space] + Enzyme_GPR_510
   Genes: Empty_grRule_247

1676. Phosphonate exchange_k2
   Enzyme_GPR_510 -> Enzyme_GPR_510_complex
   Genes: Empty_grRule_247

1677. Phosphonate exchange_k2
   Enzyme_GPR_510_complex -> Enzyme_GPR_510
   Genes: Empty_grRule_247

1678. Enzyme_GPR_510_Import_Export
   Enzyme_GPR_510 ->
   Genes: unknown gene

1679. Enzyme GPR 511 Import Export
   -> Enzyme_GPR_511
   Genes: unknown gene

1680. L-Proline exchange_k1
   L-Proline [extracellular space] + Enzyme_GPR_511 -> Enzyme_GPR_511_complex
   Genes: Empty_grRule_248

1681. L-Proline exchange_k1
   Enzyme_GPR_511_complex -> L-Proline [extracellular space] + Enzyme_GPR_511
   Genes: Empty_grRule_248

1682. L-Proline exchange_k2
   Enzyme_GPR_511 -> Enzyme_GPR_511_complex
   Genes: Empty_grRule_248

1683. L-Proline exchange_k2
   Enzyme_GPR_511_complex -> Enzyme_GPR_511
   Genes: Empty_grRule_248

1684. Enzyme_GPR_511_Import_Export
   Enzyme_GPR_511 ->
   Genes: unknown gene

1685. Enzyme GPR 512 Import Export
   -> Enzyme_GPR_512
   Genes: unknown gene

1686. L-Prolinylglycine exchange_k1
   L-Prolinylglycine [extracellular space] + Enzyme_GPR_512 -> Enzyme_GPR_512_complex
   Genes: Empty_grRule_249

1687. L-Prolinylglycine exchange_k1
   Enzyme_GPR_512_complex -> L-Prolinylglycine [extracellular space] + Enzyme_GPR_512
   Genes: Empty_grRule_249

1688. L-Prolinylglycine exchange_k2
   Enzyme_GPR_512 -> Enzyme_GPR_512_complex
   Genes: Empty_grRule_249

1689. L-Prolinylglycine exchange_k2
   Enzyme_GPR_512_complex -> Enzyme_GPR_512
   Genes: Empty_grRule_249

1690. Enzyme_GPR_512_Import_Export
   Enzyme_GPR_512 ->
   Genes: unknown gene

1691. Enzyme GPR 513 Import Export
   -> Enzyme_GPR_513
   Genes: unknown gene

1692. 3-(3-hydroxy-phenyl)propionate exchange_k1
   3-(3-hydroxy-phenyl)propionate [extracellular space] + Enzyme_GPR_513 -> Enzyme_GPR_513_complex
   Genes: Empty_grRule_25

1693. 3-(3-hydroxy-phenyl)propionate exchange_k1
   Enzyme_GPR_513_complex -> 3-(3-hydroxy-phenyl)propionate [extracellular space] + Enzyme_GPR_513
   Genes: Empty_grRule_25

1694. 3-(3-hydroxy-phenyl)propionate exchange_k2
   Enzyme_GPR_513 -> Enzyme_GPR_513_complex
   Genes: Empty_grRule_25

1695. 3-(3-hydroxy-phenyl)propionate exchange_k2
   Enzyme_GPR_513_complex -> Enzyme_GPR_513
   Genes: Empty_grRule_25

1696. Enzyme_GPR_513_Import_Export
   Enzyme_GPR_513 ->
   Genes: unknown gene

1697. Enzyme GPR 514 Import Export
   -> Enzyme_GPR_514
   Genes: unknown gene

1698. psicoselysine exchange_k1
   psicoselysine [extracellular space] + Enzyme_GPR_514 -> Enzyme_GPR_514_complex
   Genes: Empty_grRule_250

1699. psicoselysine exchange_k1
   Enzyme_GPR_514_complex -> psicoselysine [extracellular space] + Enzyme_GPR_514
   Genes: Empty_grRule_250

1700. psicoselysine exchange_k2
   Enzyme_GPR_514 -> Enzyme_GPR_514_complex
   Genes: Empty_grRule_250

1701. psicoselysine exchange_k2
   Enzyme_GPR_514_complex -> Enzyme_GPR_514
   Genes: Empty_grRule_250

1702. Enzyme_GPR_514_Import_Export
   Enzyme_GPR_514 ->
   Genes: unknown gene

1703. Enzyme GPR 515 Import Export
   -> Enzyme_GPR_515
   Genes: unknown gene

1704. O-Phospho-L-serine exchange_k1
   O-Phospho-L-serine [extracellular space] + Enzyme_GPR_515 -> Enzyme_GPR_515_complex
   Genes: Empty_grRule_251

1705. O-Phospho-L-serine exchange_k1
   Enzyme_GPR_515_complex -> O-Phospho-L-serine [extracellular space] + Enzyme_GPR_515
   Genes: Empty_grRule_251

1706. O-Phospho-L-serine exchange_k2
   Enzyme_GPR_515 -> Enzyme_GPR_515_complex
   Genes: Empty_grRule_251

1707. O-Phospho-L-serine exchange_k2
   Enzyme_GPR_515_complex -> Enzyme_GPR_515
   Genes: Empty_grRule_251

1708. Enzyme_GPR_515_Import_Export
   Enzyme_GPR_515 ->
   Genes: unknown gene

1709. Enzyme GPR 516 Import Export
   -> Enzyme_GPR_516
   Genes: unknown gene

1710. Putrescine exchange_k1
   Putrescine [extracellular space] + Enzyme_GPR_516 -> Enzyme_GPR_516_complex
   Genes: Empty_grRule_252

1711. Putrescine exchange_k1
   Enzyme_GPR_516_complex -> Putrescine [extracellular space] + Enzyme_GPR_516
   Genes: Empty_grRule_252

1712. Putrescine exchange_k2
   Enzyme_GPR_516 -> Enzyme_GPR_516_complex
   Genes: Empty_grRule_252

1713. Putrescine exchange_k2
   Enzyme_GPR_516_complex -> Enzyme_GPR_516
   Genes: Empty_grRule_252

1714. Enzyme_GPR_516_Import_Export
   Enzyme_GPR_516 ->
   Genes: unknown gene

1715. Enzyme GPR 517 Import Export
   -> Enzyme_GPR_517
   Genes: unknown gene

1716. Pyridoxamine exchange_k1
   Pyridoxamine [extracellular space] + Enzyme_GPR_517 -> Enzyme_GPR_517_complex
   Genes: Empty_grRule_253

1717. Pyridoxamine exchange_k1
   Enzyme_GPR_517_complex -> Pyridoxamine [extracellular space] + Enzyme_GPR_517
   Genes: Empty_grRule_253

1718. Pyridoxamine exchange_k2
   Enzyme_GPR_517 -> Enzyme_GPR_517_complex
   Genes: Empty_grRule_253

1719. Pyridoxamine exchange_k2
   Enzyme_GPR_517_complex -> Enzyme_GPR_517
   Genes: Empty_grRule_253

1720. Enzyme_GPR_517_Import_Export
   Enzyme_GPR_517 ->
   Genes: unknown gene

1721. Enzyme GPR 518 Import Export
   -> Enzyme_GPR_518
   Genes: unknown gene

1722. Pyridoxal exchange_k1
   Pyridoxal [extracellular space] + Enzyme_GPR_518 -> Enzyme_GPR_518_complex
   Genes: Empty_grRule_254

1723. Pyridoxal exchange_k1
   Enzyme_GPR_518_complex -> Pyridoxal [extracellular space] + Enzyme_GPR_518
   Genes: Empty_grRule_254

1724. Pyridoxal exchange_k2
   Enzyme_GPR_518 -> Enzyme_GPR_518_complex
   Genes: Empty_grRule_254

1725. Pyridoxal exchange_k2
   Enzyme_GPR_518_complex -> Enzyme_GPR_518
   Genes: Empty_grRule_254

1726. Enzyme_GPR_518_Import_Export
   Enzyme_GPR_518 ->
   Genes: unknown gene

1727. Enzyme GPR 519 Import Export
   -> Enzyme_GPR_519
   Genes: unknown gene

1728. Pyridoxine exchange_k1
   Pyridoxine [extracellular space] + Enzyme_GPR_519 -> Enzyme_GPR_519_complex
   Genes: Empty_grRule_255

1729. Pyridoxine exchange_k1
   Enzyme_GPR_519_complex -> Pyridoxine [extracellular space] + Enzyme_GPR_519
   Genes: Empty_grRule_255

1730. Pyridoxine exchange_k2
   Enzyme_GPR_519 -> Enzyme_GPR_519_complex
   Genes: Empty_grRule_255

1731. Pyridoxine exchange_k2
   Enzyme_GPR_519_complex -> Enzyme_GPR_519
   Genes: Empty_grRule_255

1732. Enzyme_GPR_519_Import_Export
   Enzyme_GPR_519 ->
   Genes: unknown gene

1733. Enzyme GPR 520 Import Export
   -> Enzyme_GPR_520
   Genes: unknown gene

1734. Pyruvate exchange_k1
   Pyruvate [extracellular space] + Enzyme_GPR_520 -> Enzyme_GPR_520_complex
   Genes: Empty_grRule_256

1735. Pyruvate exchange_k1
   Enzyme_GPR_520_complex -> Pyruvate [extracellular space] + Enzyme_GPR_520
   Genes: Empty_grRule_256

1736. Pyruvate exchange_k2
   Enzyme_GPR_520 -> Enzyme_GPR_520_complex
   Genes: Empty_grRule_256

1737. Pyruvate exchange_k2
   Enzyme_GPR_520_complex -> Enzyme_GPR_520
   Genes: Empty_grRule_256

1738. Enzyme_GPR_520_Import_Export
   Enzyme_GPR_520 ->
   Genes: unknown gene

1739. Enzyme GPR 521 Import Export
   -> Enzyme_GPR_521
   Genes: unknown gene

1740. Quinate exchange_k1
   Quinate [extracellular space] + Enzyme_GPR_521 -> Enzyme_GPR_521_complex
   Genes: Empty_grRule_257

1741. Quinate exchange_k1
   Enzyme_GPR_521_complex -> Quinate [extracellular space] + Enzyme_GPR_521
   Genes: Empty_grRule_257

1742. Quinate exchange_k2
   Enzyme_GPR_521 -> Enzyme_GPR_521_complex
   Genes: Empty_grRule_257

1743. Quinate exchange_k2
   Enzyme_GPR_521_complex -> Enzyme_GPR_521
   Genes: Empty_grRule_257

1744. Enzyme_GPR_521_Import_Export
   Enzyme_GPR_521 ->
   Genes: unknown gene

1745. Enzyme GPR 522 Import Export
   -> Enzyme_GPR_522
   Genes: unknown gene

1746. alpha-D-Ribose 5-phosphate exchange_k1
   alpha-D-Ribose 5-phosphate [extracellular space] + Enzyme_GPR_522 -> Enzyme_GPR_522_complex
   Genes: Empty_grRule_258

1747. alpha-D-Ribose 5-phosphate exchange_k1
   Enzyme_GPR_522_complex -> alpha-D-Ribose 5-phosphate [extracellular space] + Enzyme_GPR_522
   Genes: Empty_grRule_258

1748. alpha-D-Ribose 5-phosphate exchange_k2
   Enzyme_GPR_522 -> Enzyme_GPR_522_complex
   Genes: Empty_grRule_258

1749. alpha-D-Ribose 5-phosphate exchange_k2
   Enzyme_GPR_522_complex -> Enzyme_GPR_522
   Genes: Empty_grRule_258

1750. Enzyme_GPR_522_Import_Export
   Enzyme_GPR_522 ->
   Genes: unknown gene

1751. Enzyme GPR 523 Import Export
   -> Enzyme_GPR_523
   Genes: unknown gene

1752. D-Ribose exchange_k1
   D-Ribose [extracellular space] + Enzyme_GPR_523 -> Enzyme_GPR_523_complex
   Genes: Empty_grRule_259

1753. D-Ribose exchange_k1
   Enzyme_GPR_523_complex -> D-Ribose [extracellular space] + Enzyme_GPR_523
   Genes: Empty_grRule_259

1754. D-Ribose exchange_k2
   Enzyme_GPR_523 -> Enzyme_GPR_523_complex
   Genes: Empty_grRule_259

1755. D-Ribose exchange_k2
   Enzyme_GPR_523_complex -> Enzyme_GPR_523
   Genes: Empty_grRule_259

1756. Enzyme_GPR_523_Import_Export
   Enzyme_GPR_523 ->
   Genes: unknown gene

1757. Enzyme GPR 524 Import Export
   -> Enzyme_GPR_524
   Genes: unknown gene

1758. 3'-UMP exchange_k1
   3'-UMP [extracellular space] + Enzyme_GPR_524 -> Enzyme_GPR_524_complex
   Genes: Empty_grRule_26

1759. 3'-UMP exchange_k1
   Enzyme_GPR_524_complex -> 3'-UMP [extracellular space] + Enzyme_GPR_524
   Genes: Empty_grRule_26

1760. 3'-UMP exchange_k2
   Enzyme_GPR_524 -> Enzyme_GPR_524_complex
   Genes: Empty_grRule_26

1761. 3'-UMP exchange_k2
   Enzyme_GPR_524_complex -> Enzyme_GPR_524
   Genes: Empty_grRule_26

1762. Enzyme_GPR_524_Import_Export
   Enzyme_GPR_524 ->
   Genes: unknown gene

1763. Enzyme GPR 525 Import Export
   -> Enzyme_GPR_525
   Genes: unknown gene

1764. L-Rhamnose exchange_k1
   L-Rhamnose [extracellular space] + Enzyme_GPR_525 -> Enzyme_GPR_525_complex
   Genes: Empty_grRule_260

1765. L-Rhamnose exchange_k1
   Enzyme_GPR_525_complex -> L-Rhamnose [extracellular space] + Enzyme_GPR_525
   Genes: Empty_grRule_260

1766. L-Rhamnose exchange_k2
   Enzyme_GPR_525 -> Enzyme_GPR_525_complex
   Genes: Empty_grRule_260

1767. L-Rhamnose exchange_k2
   Enzyme_GPR_525_complex -> Enzyme_GPR_525
   Genes: Empty_grRule_260

1768. Enzyme_GPR_525_Import_Export
   Enzyme_GPR_525 ->
   Genes: unknown gene

1769. Enzyme GPR 526 Import Export
   -> Enzyme_GPR_526
   Genes: unknown gene

1770. D-Sorbitol exchange_k1
   D-Sorbitol [extracellular space] + Enzyme_GPR_526 -> Enzyme_GPR_526_complex
   Genes: Empty_grRule_261

1771. D-Sorbitol exchange_k1
   Enzyme_GPR_526_complex -> D-Sorbitol [extracellular space] + Enzyme_GPR_526
   Genes: Empty_grRule_261

1772. D-Sorbitol exchange_k2
   Enzyme_GPR_526 -> Enzyme_GPR_526_complex
   Genes: Empty_grRule_261

1773. D-Sorbitol exchange_k2
   Enzyme_GPR_526_complex -> Enzyme_GPR_526
   Genes: Empty_grRule_261

1774. Enzyme_GPR_526_Import_Export
   Enzyme_GPR_526 ->
   Genes: unknown gene

1775. Enzyme GPR 527 Import Export
   -> Enzyme_GPR_527
   Genes: unknown gene

1776. D-Serine exchange_k1
   D-Serine [extracellular space] + Enzyme_GPR_527 -> Enzyme_GPR_527_complex
   Genes: Empty_grRule_262

1777. D-Serine exchange_k1
   Enzyme_GPR_527_complex -> D-Serine [extracellular space] + Enzyme_GPR_527
   Genes: Empty_grRule_262

1778. D-Serine exchange_k2
   Enzyme_GPR_527 -> Enzyme_GPR_527_complex
   Genes: Empty_grRule_262

1779. D-Serine exchange_k2
   Enzyme_GPR_527_complex -> Enzyme_GPR_527
   Genes: Empty_grRule_262

1780. Enzyme_GPR_527_Import_Export
   Enzyme_GPR_527 ->
   Genes: unknown gene

1781. Enzyme GPR 528 Import Export
   -> Enzyme_GPR_528
   Genes: unknown gene

1782. L-Serine exchange_k1
   L-Serine [extracellular space] + Enzyme_GPR_528 -> Enzyme_GPR_528_complex
   Genes: Empty_grRule_263

1783. L-Serine exchange_k1
   Enzyme_GPR_528_complex -> L-Serine [extracellular space] + Enzyme_GPR_528
   Genes: Empty_grRule_263

1784. L-Serine exchange_k2
   Enzyme_GPR_528 -> Enzyme_GPR_528_complex
   Genes: Empty_grRule_263

1785. L-Serine exchange_k2
   Enzyme_GPR_528_complex -> Enzyme_GPR_528
   Genes: Empty_grRule_263

1786. Enzyme_GPR_528_Import_Export
   Enzyme_GPR_528 ->
   Genes: unknown gene

1787. Enzyme GPR 529 Import Export
   -> Enzyme_GPR_529
   Genes: unknown gene

1788. Shikimate exchange_k1
   Shikimate [extracellular space] + Enzyme_GPR_529 -> Enzyme_GPR_529_complex
   Genes: Empty_grRule_264

1789. Shikimate exchange_k1
   Enzyme_GPR_529_complex -> Shikimate [extracellular space] + Enzyme_GPR_529
   Genes: Empty_grRule_264

1790. Shikimate exchange_k2
   Enzyme_GPR_529 -> Enzyme_GPR_529_complex
   Genes: Empty_grRule_264

1791. Shikimate exchange_k2
   Enzyme_GPR_529_complex -> Enzyme_GPR_529
   Genes: Empty_grRule_264

1792. Enzyme_GPR_529_Import_Export
   Enzyme_GPR_529 ->
   Genes: unknown gene

1793. Enzyme GPR 530 Import Export
   -> Enzyme_GPR_530
   Genes: unknown gene

1794. Sulfite exchange_k1
   Sulfite [extracellular space] + Enzyme_GPR_530 -> Enzyme_GPR_530_complex
   Genes: Empty_grRule_265

1795. Sulfite exchange_k1
   Enzyme_GPR_530_complex -> Sulfite [extracellular space] + Enzyme_GPR_530
   Genes: Empty_grRule_265

1796. Sulfite exchange_k2
   Enzyme_GPR_530 -> Enzyme_GPR_530_complex
   Genes: Empty_grRule_265

1797. Sulfite exchange_k2
   Enzyme_GPR_530_complex -> Enzyme_GPR_530
   Genes: Empty_grRule_265

1798. Enzyme_GPR_530_Import_Export
   Enzyme_GPR_530 ->
   Genes: unknown gene

1799. Enzyme GPR 531 Import Export
   -> Enzyme_GPR_531
   Genes: unknown gene

1800. Sulfate exchange_k1
   Sulfate [extracellular space] + Enzyme_GPR_531 -> Enzyme_GPR_531_complex
   Genes: Empty_grRule_266

1801. Sulfate exchange_k1
   Enzyme_GPR_531_complex -> Sulfate [extracellular space] + Enzyme_GPR_531
   Genes: Empty_grRule_266

1802. Sulfate exchange_k2
   Enzyme_GPR_531 -> Enzyme_GPR_531_complex
   Genes: Empty_grRule_266

1803. Sulfate exchange_k2
   Enzyme_GPR_531_complex -> Enzyme_GPR_531
   Genes: Empty_grRule_266

1804. Enzyme_GPR_531_Import_Export
   Enzyme_GPR_531 ->
   Genes: unknown gene

1805. Enzyme GPR 532 Import Export
   -> Enzyme_GPR_532
   Genes: unknown gene

1806. Spermidine exchange_k1
   Spermidine [extracellular space] + Enzyme_GPR_532 -> Enzyme_GPR_532_complex
   Genes: Empty_grRule_267

1807. Spermidine exchange_k1
   Enzyme_GPR_532_complex -> Spermidine [extracellular space] + Enzyme_GPR_532
   Genes: Empty_grRule_267

1808. Spermidine exchange_k2
   Enzyme_GPR_532 -> Enzyme_GPR_532_complex
   Genes: Empty_grRule_267

1809. Spermidine exchange_k2
   Enzyme_GPR_532_complex -> Enzyme_GPR_532
   Genes: Empty_grRule_267

1810. Enzyme_GPR_532_Import_Export
   Enzyme_GPR_532 ->
   Genes: unknown gene

1811. Enzyme GPR 533 Import Export
   -> Enzyme_GPR_533
   Genes: unknown gene

1812. Succinate exchange_k1
   Succinate [extracellular space] + Enzyme_GPR_533 -> Enzyme_GPR_533_complex
   Genes: Empty_grRule_268

1813. Succinate exchange_k1
   Enzyme_GPR_533_complex -> Succinate [extracellular space] + Enzyme_GPR_533
   Genes: Empty_grRule_268

1814. Succinate exchange_k2
   Enzyme_GPR_533 -> Enzyme_GPR_533_complex
   Genes: Empty_grRule_268

1815. Succinate exchange_k2
   Enzyme_GPR_533_complex -> Enzyme_GPR_533
   Genes: Empty_grRule_268

1816. Enzyme_GPR_533_Import_Export
   Enzyme_GPR_533 ->
   Genes: unknown gene

1817. Enzyme GPR 534 Import Export
   -> Enzyme_GPR_534
   Genes: unknown gene

1818. Sucrose exchange_k1
   Sucrose [extracellular space] + Enzyme_GPR_534 -> Enzyme_GPR_534_complex
   Genes: Empty_grRule_269

1819. Sucrose exchange_k1
   Enzyme_GPR_534_complex -> Sucrose [extracellular space] + Enzyme_GPR_534
   Genes: Empty_grRule_269

1820. Sucrose exchange_k2
   Enzyme_GPR_534 -> Enzyme_GPR_534_complex
   Genes: Empty_grRule_269

1821. Sucrose exchange_k2
   Enzyme_GPR_534_complex -> Enzyme_GPR_534
   Genes: Empty_grRule_269

1822. Enzyme_GPR_534_Import_Export
   Enzyme_GPR_534 ->
   Genes: unknown gene

1823. Enzyme GPR 535 Import Export
   -> Enzyme_GPR_535
   Genes: unknown gene

1824. 4-Aminobutanoate exchange_k1
   4-Aminobutanoate [extracellular space] + Enzyme_GPR_535 -> Enzyme_GPR_535_complex
   Genes: Empty_grRule_27

1825. 4-Aminobutanoate exchange_k1
   Enzyme_GPR_535_complex -> 4-Aminobutanoate [extracellular space] + Enzyme_GPR_535
   Genes: Empty_grRule_27

1826. 4-Aminobutanoate exchange_k2
   Enzyme_GPR_535 -> Enzyme_GPR_535_complex
   Genes: Empty_grRule_27

1827. 4-Aminobutanoate exchange_k2
   Enzyme_GPR_535_complex -> Enzyme_GPR_535
   Genes: Empty_grRule_27

1828. Enzyme_GPR_535_Import_Export
   Enzyme_GPR_535 ->
   Genes: unknown gene

1829. Enzyme GPR 536 Import Export
   -> Enzyme_GPR_536
   Genes: unknown gene

1830. sulfoacetate exchange_k1
   sulfoacetate [extracellular space] + Enzyme_GPR_536 -> Enzyme_GPR_536_complex
   Genes: Empty_grRule_270

1831. sulfoacetate exchange_k1
   Enzyme_GPR_536_complex -> sulfoacetate [extracellular space] + Enzyme_GPR_536
   Genes: Empty_grRule_270

1832. sulfoacetate exchange_k2
   Enzyme_GPR_536 -> Enzyme_GPR_536_complex
   Genes: Empty_grRule_270

1833. sulfoacetate exchange_k2
   Enzyme_GPR_536_complex -> Enzyme_GPR_536
   Genes: Empty_grRule_270

1834. Enzyme_GPR_536_Import_Export
   Enzyme_GPR_536 ->
   Genes: unknown gene

1835. Enzyme GPR 537 Import Export
   -> Enzyme_GPR_537
   Genes: unknown gene

1836. D-tartrate exchange_k1
   D-tartrate [extracellular space] + Enzyme_GPR_537 -> Enzyme_GPR_537_complex
   Genes: Empty_grRule_271

1837. D-tartrate exchange_k1
   Enzyme_GPR_537_complex -> D-tartrate [extracellular space] + Enzyme_GPR_537
   Genes: Empty_grRule_271

1838. D-tartrate exchange_k2
   Enzyme_GPR_537 -> Enzyme_GPR_537_complex
   Genes: Empty_grRule_271

1839. D-tartrate exchange_k2
   Enzyme_GPR_537_complex -> Enzyme_GPR_537
   Genes: Empty_grRule_271

1840. Enzyme_GPR_537_Import_Export
   Enzyme_GPR_537 ->
   Genes: unknown gene

1841. Enzyme GPR 538 Import Export
   -> Enzyme_GPR_538
   Genes: unknown gene

1842. L-tartrate exchange_k1
   L-tartrate [extracellular space] + Enzyme_GPR_538 -> Enzyme_GPR_538_complex
   Genes: Empty_grRule_272

1843. L-tartrate exchange_k1
   Enzyme_GPR_538_complex -> L-tartrate [extracellular space] + Enzyme_GPR_538
   Genes: Empty_grRule_272

1844. L-tartrate exchange_k2
   Enzyme_GPR_538 -> Enzyme_GPR_538_complex
   Genes: Empty_grRule_272

1845. L-tartrate exchange_k2
   Enzyme_GPR_538_complex -> Enzyme_GPR_538
   Genes: Empty_grRule_272

1846. Enzyme_GPR_538_Import_Export
   Enzyme_GPR_538 ->
   Genes: unknown gene

1847. Enzyme GPR 539 Import Export
   -> Enzyme_GPR_539
   Genes: unknown gene

1848. Taurine exchange_k1
   Taurine [extracellular space] + Enzyme_GPR_539 -> Enzyme_GPR_539_complex
   Genes: Empty_grRule_273

1849. Taurine exchange_k1
   Enzyme_GPR_539_complex -> Taurine [extracellular space] + Enzyme_GPR_539
   Genes: Empty_grRule_273

1850. Taurine exchange_k2
   Enzyme_GPR_539 -> Enzyme_GPR_539_complex
   Genes: Empty_grRule_273

1851. Taurine exchange_k2
   Enzyme_GPR_539_complex -> Enzyme_GPR_539
   Genes: Empty_grRule_273

1852. Enzyme_GPR_539_Import_Export
   Enzyme_GPR_539 ->
   Genes: unknown gene

1853. Enzyme GPR 540 Import Export
   -> Enzyme_GPR_540
   Genes: unknown gene

1854. Thiocyanate exchange_k1
   Thiocyanate [extracellular space] + Enzyme_GPR_540 -> Enzyme_GPR_540_complex
   Genes: Empty_grRule_274

1855. Thiocyanate exchange_k1
   Enzyme_GPR_540_complex -> Thiocyanate [extracellular space] + Enzyme_GPR_540
   Genes: Empty_grRule_274

1856. Thiocyanate exchange_k2
   Enzyme_GPR_540 -> Enzyme_GPR_540_complex
   Genes: Empty_grRule_274

1857. Thiocyanate exchange_k2
   Enzyme_GPR_540_complex -> Enzyme_GPR_540
   Genes: Empty_grRule_274

1858. Enzyme_GPR_540_Import_Export
   Enzyme_GPR_540 ->
   Genes: unknown gene

1859. Enzyme GPR 541 Import Export
   -> Enzyme_GPR_541
   Genes: unknown gene

1860. Thiamin exchange_k1
   Thiamin [extracellular space] + Enzyme_GPR_541 -> Enzyme_GPR_541_complex
   Genes: Empty_grRule_275

1861. Thiamin exchange_k1
   Enzyme_GPR_541_complex -> Thiamin [extracellular space] + Enzyme_GPR_541
   Genes: Empty_grRule_275

1862. Thiamin exchange_k2
   Enzyme_GPR_541 -> Enzyme_GPR_541_complex
   Genes: Empty_grRule_275

1863. Thiamin exchange_k2
   Enzyme_GPR_541_complex -> Enzyme_GPR_541
   Genes: Empty_grRule_275

1864. Enzyme_GPR_541_Import_Export
   Enzyme_GPR_541 ->
   Genes: unknown gene

1865. Enzyme GPR 542 Import Export
   -> Enzyme_GPR_542
   Genes: unknown gene

1866. L-Threonine exchange_k1
   L-Threonine [extracellular space] + Enzyme_GPR_542 -> Enzyme_GPR_542_complex
   Genes: Empty_grRule_276

1867. L-Threonine exchange_k1
   Enzyme_GPR_542_complex -> L-Threonine [extracellular space] + Enzyme_GPR_542
   Genes: Empty_grRule_276

1868. L-Threonine exchange_k2
   Enzyme_GPR_542 -> Enzyme_GPR_542_complex
   Genes: Empty_grRule_276

1869. L-Threonine exchange_k2
   Enzyme_GPR_542_complex -> Enzyme_GPR_542
   Genes: Empty_grRule_276

1870. Enzyme_GPR_542_Import_Export
   Enzyme_GPR_542 ->
   Genes: unknown gene

1871. Enzyme GPR 543 Import Export
   -> Enzyme_GPR_543
   Genes: unknown gene

1872. L-Threonine O-3-phosphate exchange_k1
   L-Threonine O-3-phosphate [extracellular space] + Enzyme_GPR_543 -> Enzyme_GPR_543_complex
   Genes: Empty_grRule_277

1873. L-Threonine O-3-phosphate exchange_k1
   Enzyme_GPR_543_complex -> L-Threonine O-3-phosphate [extracellular space] + Enzyme_GPR_543
   Genes: Empty_grRule_277

1874. L-Threonine O-3-phosphate exchange_k2
   Enzyme_GPR_543 -> Enzyme_GPR_543_complex
   Genes: Empty_grRule_277

1875. L-Threonine O-3-phosphate exchange_k2
   Enzyme_GPR_543_complex -> Enzyme_GPR_543
   Genes: Empty_grRule_277

1876. Enzyme_GPR_543_Import_Export
   Enzyme_GPR_543 ->
   Genes: unknown gene

1877. Enzyme GPR 544 Import Export
   -> Enzyme_GPR_544
   Genes: unknown gene

1878. Thymine exchange_k1
   Thymine [extracellular space] + Enzyme_GPR_544 -> Enzyme_GPR_544_complex
   Genes: Empty_grRule_278

1879. Thymine exchange_k1
   Enzyme_GPR_544_complex -> Thymine [extracellular space] + Enzyme_GPR_544
   Genes: Empty_grRule_278

1880. Thymine exchange_k2
   Enzyme_GPR_544 -> Enzyme_GPR_544_complex
   Genes: Empty_grRule_278

1881. Thymine exchange_k2
   Enzyme_GPR_544_complex -> Enzyme_GPR_544
   Genes: Empty_grRule_278

1882. Enzyme_GPR_544_Import_Export
   Enzyme_GPR_544 ->
   Genes: unknown gene

1883. Enzyme GPR 545 Import Export
   -> Enzyme_GPR_545
   Genes: unknown gene

1884. Thymidine exchange_k1
   Thymidine [extracellular space] + Enzyme_GPR_545 -> Enzyme_GPR_545_complex
   Genes: Empty_grRule_279

1885. Thymidine exchange_k1
   Enzyme_GPR_545_complex -> Thymidine [extracellular space] + Enzyme_GPR_545
   Genes: Empty_grRule_279

1886. Thymidine exchange_k2
   Enzyme_GPR_545 -> Enzyme_GPR_545_complex
   Genes: Empty_grRule_279

1887. Thymidine exchange_k2
   Enzyme_GPR_545_complex -> Enzyme_GPR_545
   Genes: Empty_grRule_279

1888. Enzyme_GPR_545_Import_Export
   Enzyme_GPR_545 ->
   Genes: unknown gene

1889. Enzyme GPR 546 Import Export
   -> Enzyme_GPR_546
   Genes: unknown gene

1890. 4-Hydroxyphenylacetaldehyde exchange_k1
   4-Hydroxyphenylacetaldehyde [extracellular space] + Enzyme_GPR_546 -> Enzyme_GPR_546_complex
   Genes: Empty_grRule_28

1891. 4-Hydroxyphenylacetaldehyde exchange_k1
   Enzyme_GPR_546_complex -> 4-Hydroxyphenylacetaldehyde [extracellular space] + Enzyme_GPR_546
   Genes: Empty_grRule_28

1892. 4-Hydroxyphenylacetaldehyde exchange_k2
   Enzyme_GPR_546 -> Enzyme_GPR_546_complex
   Genes: Empty_grRule_28

1893. 4-Hydroxyphenylacetaldehyde exchange_k2
   Enzyme_GPR_546_complex -> Enzyme_GPR_546
   Genes: Empty_grRule_28

1894. Enzyme_GPR_546_Import_Export
   Enzyme_GPR_546 ->
   Genes: unknown gene

1895. Enzyme GPR 547 Import Export
   -> Enzyme_GPR_547
   Genes: unknown gene

1896. Trimethylamine exchange_k1
   trimethylamine [extracellular space] + Enzyme_GPR_547 -> Enzyme_GPR_547_complex
   Genes: Empty_grRule_280

1897. Trimethylamine exchange_k1
   Enzyme_GPR_547_complex -> trimethylamine [extracellular space] + Enzyme_GPR_547
   Genes: Empty_grRule_280

1898. Trimethylamine exchange_k2
   Enzyme_GPR_547 -> Enzyme_GPR_547_complex
   Genes: Empty_grRule_280

1899. Trimethylamine exchange_k2
   Enzyme_GPR_547_complex -> Enzyme_GPR_547
   Genes: Empty_grRule_280

1900. Enzyme_GPR_547_Import_Export
   Enzyme_GPR_547 ->
   Genes: unknown gene

1901. Enzyme GPR 548 Import Export
   -> Enzyme_GPR_548
   Genes: unknown gene

1902. Trimethylamine N-oxide exchange_k1
   Trimethylamine N-oxide [extracellular space] + Enzyme_GPR_548 -> Enzyme_GPR_548_complex
   Genes: Empty_grRule_281

1903. Trimethylamine N-oxide exchange_k1
   Enzyme_GPR_548_complex -> Trimethylamine N-oxide [extracellular space] + Enzyme_GPR_548
   Genes: Empty_grRule_281

1904. Trimethylamine N-oxide exchange_k2
   Enzyme_GPR_548 -> Enzyme_GPR_548_complex
   Genes: Empty_grRule_281

1905. Trimethylamine N-oxide exchange_k2
   Enzyme_GPR_548_complex -> Enzyme_GPR_548
   Genes: Empty_grRule_281

1906. Enzyme_GPR_548_Import_Export
   Enzyme_GPR_548 ->
   Genes: unknown gene

1907. Enzyme GPR 549 Import Export
   -> Enzyme_GPR_549
   Genes: unknown gene

1908. Trehalose exchange_k1
   Trehalose [extracellular space] + Enzyme_GPR_549 -> Enzyme_GPR_549_complex
   Genes: Empty_grRule_282

1909. Trehalose exchange_k1
   Enzyme_GPR_549_complex -> Trehalose [extracellular space] + Enzyme_GPR_549
   Genes: Empty_grRule_282

1910. Trehalose exchange_k2
   Enzyme_GPR_549 -> Enzyme_GPR_549_complex
   Genes: Empty_grRule_282

1911. Trehalose exchange_k2
   Enzyme_GPR_549_complex -> Enzyme_GPR_549
   Genes: Empty_grRule_282

1912. Enzyme_GPR_549_Import_Export
   Enzyme_GPR_549 ->
   Genes: unknown gene

1913. Enzyme GPR 550 Import Export
   -> Enzyme_GPR_550
   Genes: unknown gene

1914. L-Tryptophan exchange_k1
   L-Tryptophan [extracellular space] + Enzyme_GPR_550 -> Enzyme_GPR_550_complex
   Genes: Empty_grRule_283

1915. L-Tryptophan exchange_k1
   Enzyme_GPR_550_complex -> L-Tryptophan [extracellular space] + Enzyme_GPR_550
   Genes: Empty_grRule_283

1916. L-Tryptophan exchange_k2
   Enzyme_GPR_550 -> Enzyme_GPR_550_complex
   Genes: Empty_grRule_283

1917. L-Tryptophan exchange_k2
   Enzyme_GPR_550_complex -> Enzyme_GPR_550
   Genes: Empty_grRule_283

1918. Enzyme_GPR_550_Import_Export
   Enzyme_GPR_550 ->
   Genes: unknown gene

1919. Enzyme GPR 551 Import Export
   -> Enzyme_GPR_551
   Genes: unknown gene

1920. Thiosulfate exchange_k1
   Thiosulfate [extracellular space] + Enzyme_GPR_551 -> Enzyme_GPR_551_complex
   Genes: Empty_grRule_284

1921. Thiosulfate exchange_k1
   Enzyme_GPR_551_complex -> Thiosulfate [extracellular space] + Enzyme_GPR_551
   Genes: Empty_grRule_284

1922. Thiosulfate exchange_k2
   Enzyme_GPR_551 -> Enzyme_GPR_551_complex
   Genes: Empty_grRule_284

1923. Thiosulfate exchange_k2
   Enzyme_GPR_551_complex -> Enzyme_GPR_551
   Genes: Empty_grRule_284

1924. Enzyme_GPR_551_Import_Export
   Enzyme_GPR_551 ->
   Genes: unknown gene

1925. Enzyme GPR 552 Import Export
   -> Enzyme_GPR_552
   Genes: unknown gene

1926. tetradecanoate (n-C14:0) exchange_k1
   tetradecanoate (n-C14:0) [extracellular space] + Enzyme_GPR_552 -> Enzyme_GPR_552_complex
   Genes: Empty_grRule_285

1927. tetradecanoate (n-C14:0) exchange_k1
   Enzyme_GPR_552_complex -> tetradecanoate (n-C14:0) [extracellular space] + Enzyme_GPR_552
   Genes: Empty_grRule_285

1928. tetradecanoate (n-C14:0) exchange_k2
   Enzyme_GPR_552 -> Enzyme_GPR_552_complex
   Genes: Empty_grRule_285

1929. tetradecanoate (n-C14:0) exchange_k2
   Enzyme_GPR_552_complex -> Enzyme_GPR_552
   Genes: Empty_grRule_285

1930. Enzyme_GPR_552_Import_Export
   Enzyme_GPR_552 ->
   Genes: unknown gene

1931. Enzyme GPR 553 Import Export
   -> Enzyme_GPR_553
   Genes: unknown gene

1932. tetradecenoate (n-C14:1) exchange_k1
   tetradecenoate (n-C14:1) [extracellular space] + Enzyme_GPR_553 -> Enzyme_GPR_553_complex
   Genes: Empty_grRule_286

1933. tetradecenoate (n-C14:1) exchange_k1
   Enzyme_GPR_553_complex -> tetradecenoate (n-C14:1) [extracellular space] + Enzyme_GPR_553
   Genes: Empty_grRule_286

1934. tetradecenoate (n-C14:1) exchange_k2
   Enzyme_GPR_553 -> Enzyme_GPR_553_complex
   Genes: Empty_grRule_286